One subsystem of AGORA2 Streptococcus pneumoniae GA02714, a genome-scale metabolic model of Streptococcus pneumoniae GA02714, version 2.01: 5 reactions and 3 genes.

reaction | equation | compartment | EC | gene rule | PMID
Alanyl Aminopeptidase (Cys-Gly) | L-cysteinylglycine + Water → L-cysteine + Glycine | cytosol | 3.4.11.1, 3.4.11.2, 3.4.11.23, 3.4.13.-, 3.4.13.18 | CN53_RS09160 or CN53_RS04785 | -
Gamma-Glutamylcysteine Synthetase | ATP + L-cysteine + L-glutamate → ADP + gamma-L-Glutamyl-L-cysteine + proton + hydrogenphosphate | cytosol | 6.3.2.2 | - | -
Glutathione Synthetase | ATP + gamma-L-Glutamyl-L-cysteine + Glycine → ADP + Reduced glutathione + proton + hydrogenphosphate | cytosol | 6.3.2.3 | - | -
glutathione disulfide reductase | 2 Reduced glutathione + Nicotinamide adenine dinucleotide phosphate ⇌ Oxidized glutathione + proton + Nicotinamide adenine dinucleotide phosphate - reduced | cytosol | 1.8.1.7 | CN53_RS07535 | -
Gamma-glutamyltransferase | L-cysteinylglycine + L-glutamate → Reduced glutathione + Water | cytosol | 2.3.2.2 | - | -

Genes: CN53_RS09160, CN53_RS04785, CN53_RS07535

Subsystem: Glutathione metabolism